# De Novo Triacylglycerol Biosynthesis TG(21:0/15:0/i-21:0) (SMP0035379, PW036281)

Organism: Homo sapiens
Category: Metabolic

## Summary
A triglyceride (TG, triacylglycerol, TAG, or triacylglyceride) is an ester derived from glycerol and three fatty acids. Triglycerides are the main constituents of body fat in humans and other animals, as well as vegetable fat. They are also present in the blood to enable the bidirectional transference of adipose fat and blood glucose from the liver, and are a major component of human skin oils. (Wikipedia) De novo biosynthesis of triglycerides is also known as the phosphatidic acid pathway, and it is mainly associated with the liver and adipose tissue. All membrane-localized enzymes are coloured dark green in the image. First, dihydroxyacetone phosphate (or glycerone phosphate) from glycolysis is used by the cytosolic enzyme glycerol-3-phosphate dehydrogenase [NAD(+)] to synthesize sn-glycerol 3-phosphate. Second, the mitochondrial outer membrane enzyme glycerol-3-phosphate acyltransferase esterifies an acyl-group to the sn-1 position of sn-glycerol 3-phosphate to form 1-acyl-sn-glycerol 3-phosphate (lysophosphatidic acid or LPA). The next three steps are localized to the endoplasmic reticulum membrane. The enzyme 1-acyl-sn-glycerol-3-phosphate acyltransferase converts LPA into phosphatidic acid (1,2-diacyl-sn-glycerol 3-phosphate) by esterifying an acyl-group to the sn-2 position of the glycerol backbone. Next, magnesium-dependent phosphatidate phosphatase catalyzes the conversion of phosphatidic acid into diacylglycerol. Last, the enzyme diacylglycerol O-acyltransferase synthesizes triacylglycerol from diacylglycerol and a fatty acyl-CoA.

## Steps
1. NADH + Dihydroxyacetone phosphate + Hydrogen Ion => NAD + Glycerol 3-phosphate; enzyme: Glycerol-3-phosphate dehydrogenase [NAD(+)], cytoplasmic (GPD1)
2. Heneicosanoyl-CoA + Glycerol 3-phosphate => Coenzyme A + LPA(21:0/0:0); enzyme: Glycerol-3-phosphate acyltransferase 1, mitochondrial (GPAM)
3. LPA(21:0/0:0) + Pentadecanoyl-CoA => Coenzyme A + PA(21:0/15:0); enzyme: 1-acyl-sn-glycerol-3-phosphate acyltransferase alpha (AGPAT1)
4. Water + PA(21:0/15:0) => DG(21:0/15:0/0:0) + Phosphate; enzyme: Phosphatidate phosphatase LPIN1 (LPIN1)
5. DG(21:0/15:0/0:0) + Isoheneicosanoyl-CoA => Coenzyme A + TG(21:0/15:0/i-21:0); enzyme: Diacylglycerol O-acyltransferase 1 (DGAT1)

## Linked pathways
Glycolysis via Dihydroxyacetone phosphate

## Proteins
Glycerol-3-phosphate acyltransferase 1, mitochondrial (GPAM, Q9HCL2); Glycerol-3-phosphate dehydrogenase [NAD(+)], cytoplasmic (GPD1, P21695); 1-acyl-sn-glycerol-3-phosphate acyltransferase alpha (AGPAT1, Q99943); Diacylglycerol O-acyltransferase 1 (DGAT1, O75907); Phosphatidate phosphatase LPIN1 (LPIN1, Q14693)

## Metabolites
Coenzyme A; DG(21:0/15:0/0:0); Dihydroxyacetone phosphate; Glycerol 3-phosphate; Heneicosanoyl-CoA; Hydrogen Ion; Isoheneicosanoyl-CoA; LPA(21:0/0:0); NAD; NADH; PA(21:0/15:0); Pentadecanoyl-CoA; Phosphate; TG(21:0/15:0/i-21:0); Water

## References
PMID 18238778, PMID 21873652, PMID 16214399, PMID 8944226, PMID 24549054, PMID 7772607, PMID 14702039, PMID 17974005